Lysine biosynthesis in Bacillus subtilis subsp. subtilis str. 168
Subsystem of Bacillus_subtilis_subsp._subtilis_str._168_SEED_model (yw595/SEED), a genome-scale metabolic model of Bacillus subtilis subsp. subtilis str. 168. It holds 9 reactions and 9 genes.
The model file names no subsystems; reactions are grouped by the subsystem or pathway that their identifiers have in BiGG, VMH, KEGG or MetaCyc, so a group may be only a fragment of its pathway.

1. N6-Acetyl-LL-2,6-diaminoheptanedioate amidohydrolase (rxn01972), EC 3.5.1.47
   H2O + N-acetyl-LL-2,6-diaminopimelate ⇌ Acetate + LL-2,6-Diaminopimelate  (cytosol)
   Genes: peg.1421

2. LL-2,6-Diaminoheptanedioate 2-epimerase (rxn01974), EC 5.1.1.7
   LL-2,6-Diaminopimelate ⇌ meso-2,6-Diaminopimelate  (cytosol)
   Genes: peg.3223

3. meso-2,6-Diaminoheptanedioate carboxy-lyase (rxn00313), EC 4.1.1.20
   H+ + meso-2,6-Diaminopimelate → CO2 + L-Lysine  (cytosol)
   Genes: peg.2343

4. UDP-N-acetylmuramoyl-L-alanyl-D-glutamate:meso-2,6- (rxn02011), EC 6.3.2.13
   ATP + meso-2,6-Diaminopimelate + UDP-N-acetylmuramoyl-L-alanyl-D-glutamate → ADP + Phosphate + H+ + UDP-N-acetylmuramoyl-L-alanyl-D-gamma-glutamyl-meso-2-6-diaminopimelate  (cytosol)
   Genes: peg.1520

5. UDP-N-acetylmuramoyl-L-alanyl-D-glutamyl-meso-2,6- (rxn03164), EC 6.3.2.15
   ATP + Ala-Ala + UDP-N-acetylmuramoyl-L-alanyl-D-gamma-glutamyl-meso-2-6-diaminopimelate → ADP + Phosphate + H+ + UDP-N-acetylmuramoyl-L-alanyl-D-glutamyl-6-carboxy-L-lysyl-D-alanyl- D-alanine  (cytosol)
   Genes: peg.457

6. N-Succinyl-LL-2,6-diaminoheptanedioate amidohydrolase (rxn01973), EC 3.5.1.18
   H2O + N-Succinyl-L-2,6-diaminopimelate ⇌ Succinate + LL-2,6-Diaminopimelate  (cytosol)
   Genes: peg.1975

7. Acetyl-CoA:L-2,3,4,5-tetrahydrodipicolinate N2-acetyltransferase (rxn03030), EC 2.3.1.89
   H2O + Acetyl-CoA + tetrahydrodipicolinate ⇌ CoA + L-2-Acetamido-6-oxopimelate  (cytosol)
   Genes: peg.1420

8. Acetyl-L,L-diaminopimelate aminotransferase (rxn03086), EC 2.6.1.-
   2-Oxoglutarate + N-acetyl-LL-2,6-diaminopimelate ⇌ L-Glutamate + L-2-Acetamido-6-oxopimelate  (cytosol)
   Genes: peg.1402

9. 2,3,4,5-Tetrahydrodipicolinate:NADP+ oxidoreductase (rxn02929), EC 1.3.1.26
   NADP + tetrahydrodipicolinate ⇌ NADPH + H+ + Dihydrodipicolinate  (cytosol)
   Genes: peg.2253

Genes: peg.1421, peg.1420, peg.1402, peg.2343, peg.3223, peg.2253, peg.1975, peg.1520, peg.457